A KEGG organism pathway
Organism: Vibrio sp. BS-M-Sm-2
Derived from the reference map by orthology, which does not show that the pathway is active here.
Only part of this genome's gene assignments is listed here.

Reactions:
- Doxifluridine (JP19/INN) => Fluorouracil (JP19/USP/INN). 5'-Deoxy-5-fluorouridine + Orthophosphate <=> 5-FU + 5-Deoxyribose-1-phosphate (R08222, EC 2.4.2.4). Catalysed by thymidine phosphorylase: deoA (ACJ3Y0_11850).
- Fluorouracil (JP19/USP/INN) <=> 5-Fluorouridine. 5-FU + alpha-D-Ribose 1-phosphate <=> 5-Fluorouridine + Orthophosphate (R08229, EC 2.4.2.3). Catalysed by uridine phosphorylase: udp (ACJ3Y0_03215).
- 5-Fluorouridine => 5-Fluorouridine monophosphate. 5-Fluorouridine + ATP <=> 5-Fluorouridine monophosphate + ADP (R08232, EC 2.7.1.48). Catalysed by uridine kinase: udk (ACJ3Y0_13845).
- Fluorouracil (JP19/USP/INN) <=> Floxuridine (USP/INN). 5-FU + 2-Deoxy-D-ribose 1-phosphate <=> 5-Fluorodeoxyuridine + Orthophosphate (R08230, EC 2.4.2.4). Catalysed by thymidine phosphorylase: deoA.
- 6-Methylmercaptopurine => 6-Methylthiopurine 5'-monophosphate ribonucleotide. 6-Methylmercaptopurine + 5-Phospho-alpha-D-ribose 1-diphosphate <=> 6-Methylthiopurine 5'-monophosphate ribonucleotide + Diphosphate (R08238, EC 2.4.2.8). Catalysed by hypoxanthine phosphoribosyltransferase: hpt (ACJ3Y0_11465).
- Mercaptopurine (INN) => 6-Thioinosine-5'-monophosphate. 6-Mercaptopurine + 5-Phospho-alpha-D-ribose 1-diphosphate <=> 6-Thioinosine-5'-monophosphate + Diphosphate (R08237, EC 2.4.2.8). Catalysed by hypoxanthine phosphoribosyltransferase: hpt.
- 6-Thioxanthine 5'-monophosphate => 6-Thioguanosine monophosphate. 6-Thioxanthine 5'-monophosphate + ATP + L-Glutamine + H2O <=> 6-Thioguanosine monophosphate + AMP + Diphosphate + L-Glutamate (R08244, EC 6.3.5.2). Catalysed by GMP synthase (glutamine-hydrolysing): guaA (ACJ3Y0_05375).
- Tioguanine (INN) => 6-Thioguanosine monophosphate. Thioguanine + 5-Phospho-alpha-D-ribose 1-diphosphate <=> 6-Thioguanosine monophosphate + Diphosphate (R08245, EC 2.4.2.8). Catalysed by hypoxanthine phosphoribosyltransferase: hpt.

The pathway described above: Drug metabolism - other enzymes - Vibrio sp. BS-M-Sm-2
KEGG pathway vibr00983
Class: Metabolism > Xenobiotics biodegradation and metabolism
